One subsystem of AGORA2 Streptococcus pneumoniae 2071004, a genome-scale metabolic model of Streptococcus pneumoniae 2071004, version 2.01: 30 reactions and 29 genes.

- H2O + Salicin 6-phosphate -> 2-(Hydroxymethyl)phenol + D-Glucose 6-phosphate in the cytosol. 6-phospho-beta-glucosidase (EC 3.2.1.86), encoded by AMCSP07_RS05940 or AMCSP07_RS06595.
- D-Glucose 6-phosphate <-> beta-D-glucose 6-phosphate in the cytosol. alpha-D-Glucose 6-phosphate ketol-isomerase (EC 5.3.1.9), encoded by AMCSP07_RS12845.
- beta-D-glucose 6-phosphate <-> D-Fructose 6-phosphate in the cytosol. beta-D-Glucose 6-phosphate ketol-isomerase (EC 5.3.1.9), encoded by AMCSP07_RS12845.
- ATP + D-Fructose 6-phosphate -> ADP + D-Fructose 1,6-bisphosphate + H+ in the cytosol. Phosphofructokinase (EC 2.7.1.11), encoded by 914135.3.855_22.peg.
- D-Fructose 1,6-bisphosphate <-> Dihydroxyacetone phosphate + Glyceraldehyde 3-phosphate in the cytosol. Fructose-Bisphosphate Aldolase (EC 4.1.2.13), encoded by 914135.3.582_5.peg.
- Dihydroxyacetone phosphate <-> Glyceraldehyde 3-phosphate in the cytosol. Triose-Phosphate Isomerase (EC 5.3.1.1), encoded by 914135.3.1493_45.peg.
- Glyceraldehyde 3-phosphate + H2O + NADP+ -> 3-Phospho-D-glycerate + 2 H+ + NADPH in the cytosol. glyceraldehyde-3-phosphate dehydrogenase (NADP+) irreversible, encoded by AMCSP07_RS08350.
- 3-Phospho-D-glycerate + ATP <-> 3-Phospho-D-glyceroyl phosphate + ADP in the cytosol. Phosphoglycerate Kinase (EC 2.7.2.3), encoded by 914135.3.485_30.peg.
- Glyceraldehyde 3-phosphate + NAD+ + phosphate <-> 3-Phospho-D-glyceroyl phosphate + H+ + NADH in the cytosol. Glyceraldehyde-3-Phosphate Dehydrogenase (EC 1.2.1.12, 1.2.1.59), encoded by 914135.3.1918_11.peg.
- Glyceraldehyde 3-phosphate + NADP+ + phosphate <-> 3-Phospho-D-glyceroyl phosphate + H+ + NADPH in the cytosol. D-Glyceraldehyde-3-phosphate:NADP+ oxidoreductase(phosphorylating) (EC 1.2.1.13, 1.2.1.59), encoded by 914135.3.1062_12.peg.
- D-Glycerate 2-phosphate <-> 3-Phospho-D-glycerate in the cytosol. Phosphoglycerate Mutase (EC 5.4.2.1, 5.4.2.11, 5.4.2.12), encoded by 914135.3.1561_33.peg.
- D-Glucose 6-phosphate <-> D-Fructose 6-phosphate in the cytosol. Glucose-6-Phosphate Isomerase (EC 5.3.1.9), encoded by 914135.3.1975_27.peg.
- D-Glucose 1-phosphate <-> D-Glucose 6-phosphate in the cytosol. Phosphoglucomutase (EC 5.4.2.2, 5.4.2.5, 5.4.2.8), encoded by AMCSP07_RS09955.
- H2O + Salicin 6-phosphate -> 2-(Hydroxymethyl)phenol + beta-D-glucose 6-phosphate in the cytosol. Salicin 6 phosphate glucohydrolase (EC 3.2.1.86), encoded by AMCSP07_RS06595 or AMCSP07_RS05940.
- Arbutin 6-phosphate + H2O -> D-Glucose 6-phosphate + Hydroquinone in the cytosol. Arbutin 6-phosphate glucohydrolase (EC 3.2.1.86), encoded by AMCSP07_RS05940 or AMCSP07_RS06595.
- Arbutin 6-phosphate + H2O -> beta-D-glucose 6-phosphate + Hydroquinone in the cytosol. Arbutin 6-phosphate glucohydrolase (EC 3.2.1.86), encoded by AMCSP07_RS05940 or AMCSP07_RS06595.
- Acetate + ATP + CoA -> Acetyl-CoA + AMP + Diphosphate in the cytosol. Acetyl Coenzyme A Synthetase (EC 6.2.1.1), no gene assigned.
- S-Acetyldihydrolipoamide + CoA <-> Acetyl-CoA + dihydrolipoamide in the cytosol. pyruvate dehydrogenase (dihydrolipoamide) reversible (EC 2.3.1.12), encoded by AMCSP07_RS08460.
- dihydrolipoamide + NAD+ -> H+ + lipoamide + NADH in the cytosol. pyruvate dehydrogenase (dihydrolipoamide dehydrogenase) (EC 1.8.1.4), encoded by AMCSP07_RS08455 or AMCSP07_RS10405.
- Ethanol + NAD+ <-> Acetaldehyde + H+ + NADH in the cytosol. alcohol dehydrogenase (ethanol) (EC 1.1.1.1, 1.1.1.71), encoded by AMCSP07_RS04655 or AMCSP07_RS11600 or AMCSP07_RS12575.
- 6-Phospho-beta-D-glucosyl-(1,4)-D-glucose + H2O -> D-Glucose 6-phosphate + D-glucose in the cytosol. 6-phospho-beta-glucosidase (EC 3.2.1.86), encoded by AMCSP07_RS05940 or AMCSP07_RS06595.
- beta D-glucose <-> D-glucose in the cytosol. aldose 1-epimerase (glucose), reversible (EC 5.1.3.3), encoded by AMCSP07_RS03595.
- ATP + D-glucose -> ADP + D-Glucose 6-phosphate + H+ in the cytosol. Hexokinase (D-Glucose:ATP) (EC 2.7.1.1, 2.7.1.2), encoded by AMCSP07_RS06330.
- D-Glycerate 2-phosphate <-> H2O + Phosphoenolpyruvate in the cytosol. Enolase (EC 4.2.1.11), encoded by 914135.3.1071_3.peg.
- ADP + H+ + Phosphoenolpyruvate -> ATP + Pyruvate in the cytosol. Pyruvate Kinase (EC 2.7.1.40), encoded by 914135.3.856_36.peg.
- L-lactate + NAD+ <-> H+ + NADH + Pyruvate in the cytosol. L-Lactate Dehydrogenase (EC 1.1.1.27), encoded by AMCSP07_RS08700.
- ATP + D-Fructose 1-phosphate -> ADP + D-Fructose 1,6-bisphosphate + H+ in the cytosol. fructose-1-phosphate kinase (EC 2.7.1.56), encoded by AMCSP07_RS07245 and AMCSP07_RS08580.
- ATP + D-Glucose 1-phosphate + H+ -> ADP alpha-D-glucoside(2-) + Diphosphate in the cytosol. glucose-1-phosphate adenylyltransferase (EC 2.7.7.27), encoded by AMCSP07_RS08365 and AMCSP07_RS08360.
- ATP + beta D-glucose -> ADP + beta-D-glucose 6-phosphate + H+ in the cytosol. ATPD-glucose 6-phosphotransferase (EC 2.7.1.1), encoded by AMCSP07_RS06330.
- ATP + D-Tagatose 6-phosphate -> ADP + H+ + D-Tagatose 1,6-biphosphate in the cytosol. Phosphofructokinase (EC 2.7.1.11), encoded by (AMCSP07_RS07245 and AMCSP07_RS08580) or AMCSP07_RS07335.

Genes: AMCSP07_RS05940, AMCSP07_RS06595, AMCSP07_RS04655, AMCSP07_RS11600, AMCSP07_RS12575, AMCSP07_RS08350, 914135.3.1071_3.peg, 914135.3.582_5.peg, AMCSP07_RS07245, AMCSP07_RS08580, AMCSP07_RS12845, AMCSP07_RS03595, 914135.3.1918_11.peg, 914135.3.1062_12.peg, AMCSP07_RS08365, AMCSP07_RS08360, AMCSP07_RS06330, AMCSP07_RS08700, AMCSP07_RS08460, AMCSP07_RS08455, AMCSP07_RS10405, 914135.3.855_22.peg, AMCSP07_RS07335, 914135.3.1975_27.peg, 914135.3.485_30.peg, 914135.3.1561_33.peg, AMCSP07_RS09955, 914135.3.856_36.peg, 914135.3.1493_45.peg

Subsystem: Glycolysis/gluconeogenesis